# Cardiolipin Biosynthesis CL(a-13:0/15:0/i-19:0/25:0) (SMP0232260)

Organism: Homo sapiens
Category: Metabolite Pathway / Metabolic

## Description
Cardiolipin (CL) is an important component of the inner mitochondrial membrane where it constitutes about 20% of the total lipid composition. It is essential for the optimal function of numerous enzymes that are involved in mitochondrial energy metabolism (Wikipedia). Cardiolipin biosynthesis occurs mainly in the mitochondria, but there also exists an alternative synthesis route for CDP-diacylglycerol that takes place in the endoplasmic reticulum. This second route may supplement this pathway. All membrane-localized enzymes are coloured dark green in the image. First, dihydroxyacetone phosphate (or glycerone phosphate) from glycolysis is used by the cytosolic enzyme glycerol-3-phosphate dehydrogenase [NAD(+)] to synthesize sn-glycerol 3-phosphate. Second, the mitochondrial outer membrane enzyme glycerol-3-phosphate acyltransferase esterifies an acyl-group to the sn-1 position of sn-glycerol 3-phosphate to form 1-acyl-sn-glycerol 3-phosphate (lysophosphatidic acid or LPA). Third, the enzyme 1-acyl-sn-glycerol-3-phosphate acyltransferase converts LPA into phosphatidic acid (PA or 1,2-diacyl-sn-glycerol 3-phosphate) by esterifying an acyl-group to the sn-2 position of the glycerol backbone. PA is then transferred to the inner mitochondrial membrane to continue cardiolipin synthesis. Fourth, magnesium-dependent phosphatidate cytidylyltransferase catalyzes the conversion of PA into CDP-diacylglycerol. Fifth, CDP-diacylglycerol--glycerol-3-phosphate 3-phosphatidyltransferase synthesizes phosphatidylglycerophosphate (PGP). Sixth, phosphatidylglycerophosphatase and protein-tyrosine phosphatase dephosphorylates PGP to form phosphatidylglycerol (PG). Last, cardiolipin synthase catalyzes the synthesis of cardiolipin by transferring a phosphatidyl group from a second CDP-diacylglycerol to PG. It requires a divalent metal cation cofactor.

## Proteins
Glycerol-3-phosphate dehydrogenase [NAD(+)], cytoplasmic (GPD1, P21695); 1-Acyl-sn-glycerol-3-phosphate acyltransferase epsilon (AGPAT5, Q9NUQ2); Phosphatidate cytidylyltransferase 2 (CDS2, O95674); CDP-diacylglycerol--glycerol-3-phosphate 3-phosphatidyltransferase, mitochondrial (PGS1, Q32NB8); Phosphatidylglycerophosphatase and protein-tyrosine phosphatase 1 (PTPMT1, Q8WUK0); Cardiolipin synthase (CRLS1, Q9UJA2); Glycerol-3-phosphate acyltransferase

## Genes in the diagram
GPAM

## Metabolites
Anteisotridecanoyl-CoA; Coenzyme A; Cytidine monophosphate; Cytidine triphosphate; Dihydroxyacetone phosphate; Glycerol 3-phosphate; Hydrogen Ion; LysoPA(a-13:0/0:0); NAD; NADH; Pentadecanoyl-CoA; PG(16:0/16:0); Phosphate; Pyrophosphate; Water

## Reactions among these elements
1. Dihydroxyacetone phosphate + NADH => Glycerol 3-phosphate + NAD; catalysed by Glycerol-3-phosphate dehydrogenase [NAD(+)], cytoplasmic (GPD1)
2. Anteisotridecanoyl-CoA + Glycerol 3-phosphate => Coenzyme A + LysoPA(a-13:0/0:0); catalysed by Glycerol-3-phosphate acyltransferase (GPAM)

## References
PMID 16678169, PMID 21173190, PMID 22409430, PMID 18238778, PMID 16460752, PMID 24549054, PMID 7772607, PMID 14702039, PMID 17974005